One subsystem of Path2Models BMID000000141065, a genome-scale metabolic model of Enterobacter cloacae EcWSU1: 14 reactions and 12 genes.
The model assigns no subsystems; reactions are grouped by the KEGG pathway of their KEGG reaction, so a group may be only a fragment of its pathway. Arrows are two-way because the pipeline did not curate directions.

reaction | equation | compartment | EC | gene rule | PMID
D-glyceraldehyde-3-phosphate aldose-ketose-isomerase | glycerone phosphate ⇌ D-glyceraldehyde 3-phosphate | intracellular | 5.3.1.1 | EcWSU1_04442 or MetaCyc_GHCE_4546_MONOMER | -
1D-myo-Inositol 4-phosphate phosphohydrolase | H2O + 1D-myo-inositol 4-phosphate(2-) ⇌ myo-inositol + phosphate | intracellular | 3.1.3.25 | EcWSU1_03351 | -
1D-myo-Inositol 3-phosphate phosphohydrolase | H2O + 1D-myo-inositol 3-phosphate(2-) ⇌ myo-inositol + phosphate | intracellular | 3.1.3.25 | EcWSU1_03351 or MetaCyc_GHCE_3418_MONOMER | -
myo-Inositol:NAD+ 2-oxidoreductase | H(+) + NADH(2-) + 2,4,6/3,5-pentahydroxycyclohexanone ⇌ myo-inositol + NAD(+) | intracellular | 1.1.1.18 | EcWSU1_03315 | -
1D-myo-Inositol 1-phosphate phosphohydrolase | H2O + 1D-myo-inositol 1-phosphate(2-) ⇌ myo-inositol + phosphate | intracellular | 3.1.3.25 | EcWSU1_03351 | -
3-Oxopropanoate:NAD+ oxidoreductase (decarboxylating, CoA-acetylating) | CoA + 3-oxopropanoate + NAD(+) ⇌ NADH(2-) + CO(2) + acetyl-CoA(4-) | intracellular | 1.2.1.-, 1.2.1.18, 1.2.1.27 | EcWSU1_03317 or MetaCyc_GHCE_3383_MONOMER | -
3-Oxopropanoate:NADP+ oxidoreductase (decarboxylating, CoA-acetylating) | CO(2) + acetyl-CoA(4-) + NADPH ⇌ CoA + 3-oxopropanoate + NADP(+) | intracellular | 1.2.1.-, 1.2.1.18 | EcWSU1_03317 | -
2-Deoxy-5-keto-D-gluconic acid 6-phosphate Dihydroxyacetone phosphate-lyase | 3-oxopropanoate + glycerone phosphate ⇌ 6-phosphonato-5-dehydro-2-deoxy-D-gluconate(3-) | intracellular | 4.1.2.13, 4.1.2.29 | - | -
ATP:5-dehydro-2-deoxy-D-gluconate 6-phosphotransferase | H(+) + 6-phosphonato-5-dehydro-2-deoxy-D-gluconate(3-) + ADP ⇌ 5-dehydro-2-deoxy-D-gluconate + ATP | intracellular | 2.7.1.92 | EcWSU1_03310 or MetaCyc_GHCE_3376_MONOMER | -
5-Deoxy-glucuranate isomerase | 5-dehydro-2-deoxy-D-gluconate ⇌ 5-deoxy-D-glucuronate | intracellular | 5.3.1.-, 5.3.1.n1 | EcWSU1_03308 | -
3D-(3,5/4)-Trihydroxycyclohexane-1,2-dione acylhydrolase (decyclizing) | H(+) + 3D-3,5/4-trihydroxycyclohexane-1,2-dione + H2O ⇌ H(+) + 5-deoxy-D-glucuronate | intracellular | 3.7.1.-, 3.7.1.n2 | EcWSU1_03316 | -
D-chiro-inositol:NAD+ oxidoreductase | H(+) + NADH(2-) + 2D-2,3,5/4,6-pentahydroxycyclohexanone ⇌ 1D-chiro-inositol + NAD(+) | intracellular | 1.1.1.18, 1.1.1.n6 | EcWSU1_03315 | -
2,4,6/3,5-Pentahydroxycyclohexanone hydro-lyase | H(+) + 3D-3,5/4-trihydroxycyclohexane-1,2-dione + H2O ⇌ 2,4,6/3,5-pentahydroxycyclohexanone | intracellular | 4.2.1.44 | EcWSU1_03309 | -
1D-myo-inositol-3-phosphate lyase (isomerizing) | beta-D-glucose 6-phosphate(2-) ⇌ 1D-myo-inositol 3-phosphate(2-) | intracellular | 5.5.1.4 | - | -

Genes: EcWSU1_04442, MetaCyc_GHCE_4546_MONOMER, EcWSU1_03317, MetaCyc_GHCE_3383_MONOMER, EcWSU1_03351, MetaCyc_GHCE_3418_MONOMER, EcWSU1_03315, EcWSU1_03309, EcWSU1_03316, EcWSU1_03308, EcWSU1_03310, MetaCyc_GHCE_3376_MONOMER

Subsystem: Inositol phosphate metabolism